Murein Recycling in Escherichia coli str. K-12 substr. MG1655
Subsystem of m9-EX_glc__D_e10.0-EX_o2_e0.0Context_Model (extrevaro/e-merlin), a genome-scale metabolic model of Escherichia coli str. K-12 substr. MG1655. It holds 23 reactions and 19 genes.
The model file names no subsystems; reactions are grouped by the subsystem or pathway that their identifiers have in BiGG, VMH, KEGG or MetaCyc, so a group may be only a fragment of its pathway.

reaction | equation | compartment | EC | gene rule | PMID
N-acetylglucosamine kinase | N-Acetyl-D-glucosamine + ATP C10H12N5O13P3 → N-Acetyl-D-glucosamine 6-phosphate + ADP C10H12N5O10P2 + H+ | cytosol | 2.7.1.59 | nagK | -
N-Acetyl-D-glucosamine(anhydrous)N-Acetylmuramyl-tripeptide amidase (periplasm) | N-Acetyl-D-glucosamine(anhydrous)N-Acetylmuramyl-tripeptide + H2O → L-alanine-D-glutamate-meso-2,6-diaminoheptanedioate + N-Acetyl-D-glucosamine(anhydrous)N-Acetylmuramic acid | periplasm | - | amiA or amiC or amiB | -
N-Acetyl-D-glucosamine(anhydrous)N-Acetylmuramyl-tetrapeptide amidase | N-Acetyl-D-glucosamine(anhydrous)N-Acetylmuramyl-tetrapeptide + H2O → L-alanine-D-glutamate-meso-2,6-diaminoheptanedioate-D-alanine + N-Acetyl-D-glucosamine(anhydrous)N-Acetylmuramic acid | cytosol | - | ampD | -
Tetrapeptide L,D-carboxypeptidase | L-alanine-D-glutamate-meso-2,6-diaminoheptanedioate-D-alanine + H2O → L-alanine-D-glutamate-meso-2,6-diaminoheptanedioate + D-Alanine | cytosol | - | ldcA | -
L-alanyl-gamma-D-glutamyl-meso-diaminopimelate hydrolase | L-alanine-D-glutamate-meso-2,6-diaminoheptanedioate + H2O → Meso-2,6-Diaminoheptanedioate + L-alanine-D-glutamate | cytosol | - | mpaA | -
L-alanyl-gamma-glutamate epimerase | L-alanine-D-glutamate ⇌ L-alanine-L-glutamate | cytosol | 5.1.1.20 | ycjG | -
L-alanyl-gamma-L-glutamate peptidase | L-alanine-L-glutamate + H2O → L-Alanine + L-Glutamate | cytosol | 3.4.13.18 | pepD | -
UDP-N-acetylmuramate:L-alanyl-gamma-D-glutamyl-meso-diaminopimelate ligase | L-alanine-D-glutamate-meso-2,6-diaminoheptanedioate + ATP C10H12N5O13P3 + UDP-N-acetylmuramate → ADP C10H12N5O10P2 + H+ + Phosphate + UDP-N-acetylmuramoyl-L-alanyl-D-gamma-glutamyl-meso-2,6-diaminopimelate | cytosol | - | mpl | -
UDP-N-acetylmuramate:L-alanyl-gamma-D-glutamyl-meso-diaminopimelate-D-alanine ligase | L-alanine-D-glutamate-meso-2,6-diaminoheptanedioate-D-alanine + ATP C10H12N5O13P3 + UDP-N-acetylmuramate → ADP C10H12N5O10P2 + H+ + Phosphate + UDP-N-acetylmuramoyl-L-alanyl-D-gamma-glutamyl-meso-2,6-diaminopimelate-D-alanine | cytosol | - | mpl | -
UDP-N-acetylmuramoyl-L-alanyl-D-gamma-glutamyl-meso-2,6-diaminopimelate-D-alanine L,D-carboxypeptidase | H2O + UDP-N-acetylmuramoyl-L-alanyl-D-gamma-glutamyl-meso-2,6-diaminopimelate-D-alanine → D-Alanine + UDP-N-acetylmuramoyl-L-alanyl-D-gamma-glutamyl-meso-2,6-diaminopimelate | cytosol | - | ldcA | -
N-Acetyl-D-glucosamine(anhydrous)N-Acetylmuramyl-tetrapeptide amidase (periplasm) | N-Acetyl-D-glucosamine(anhydrous)N-Acetylmuramyl-tetrapeptide + H2O → L-alanine-D-glutamate-meso-2,6-diaminoheptanedioate-D-alanine + N-Acetyl-D-glucosamine(anhydrous)N-Acetylmuramic acid | periplasm | - | amiA or amiC or amiB | -
Tetrapeptide (LalaDgluMdapDala) transport via ABC system (periplasm) | L-alanine-D-glutamate-meso-2,6-diaminoheptanedioate-D-alanine [periplasm] + ATP C10H12N5O13P3 [cytosol] + H2O [cytosol] → L-alanine-D-glutamate-meso-2,6-diaminoheptanedioate-D-alanine [cytosol] + ADP C10H12N5O10P2 [cytosol] + H+ [cytosol] + Phosphate [cytosol] | several | - | oppA and oppB and oppC and oppD and oppF | -
N-Acetyl-D-glucosamine(anhydrous)N-Acetylmuramyl-tetrapeptide L,D-carboxypeptidase | N-Acetyl-D-glucosamine(anhydrous)N-Acetylmuramyl-tetrapeptide + H2O → D-Alanine + N-Acetyl-D-glucosamine(anhydrous)N-Acetylmuramyl-tripeptide | cytosol | - | ldcA | -
N-Acetyl-D-glucosamine(anhydrous)N-Acetylmuramyl-tripeptide amidase | N-Acetyl-D-glucosamine(anhydrous)N-Acetylmuramyl-tripeptide + H2O → L-alanine-D-glutamate-meso-2,6-diaminoheptanedioate + N-Acetyl-D-glucosamine(anhydrous)N-Acetylmuramic acid | cytosol | - | ampD | -
Anhydrous-N-Acetylmuramyl-tetrapeptide amidase | 1,6-anhydrous-N-Acetylmuramyl-tetrapeptide + H2O → L-alanine-D-glutamate-meso-2,6-diaminoheptanedioate-D-alanine + 1,6-anhydrous-N-Acetylmuramate | cytosol | - | ampD | -
1,6-anhydrous-N-Acetylmuramate kinase | 1,6-anhydrous-N-Acetylmuramate + ATP C10H12N5O13P3 + H2O → N-acetylmuramate 6-phosphate + ADP C10H12N5O10P2 + H+ | cytosol | - | anmK | -
Anhydrous-N-Acetylmuramyl-tetrapeptide L,D-carboxypeptidase | 1,6-anhydrous-N-Acetylmuramyl-tetrapeptide + H2O → D-Alanine + 1,6-anhydrous-N-Acetylmuramyl-tripeptide | cytosol | - | ldcA | -
Anhydrous-N-Acetylmuramyl-tripeptide amidase | 1,6-anhydrous-N-Acetylmuramyl-tripeptide + H2O → L-alanine-D-glutamate-meso-2,6-diaminoheptanedioate + 1,6-anhydrous-N-Acetylmuramate | cytosol | - | ampD | -
Murein L,D-endopeptidase (murein3px3p) (periplasm) | H2O + Two disacharide linked murein units, tripeptide crosslinked tripeptide (A2pm->A2pm) (middle of chain) → Two linked disacharide tripeptide murein units (uncrosslinked, middle of chain) | periplasm | - | - | -
Murein D,D-endopeptidase (murein4px4p) (periplasm) | H2O + Two disacharide linked murein units, tetrapeptide corsslinked tetrapeptide (A2pm->D-ala) (middle of chain) → Two linked disacharide tetrapeptide murein units (uncrosslinked, middle of chain) | periplasm | - | pbpG or mepA or dacB | -
Murein D,D-endopeptidase (murein3px4p) (periplasm) | H2O + Two disacharide linked murein units, tripeptide crosslinked tetrapeptide (A2pm->D-ala) (middle of chain) → Two linked disacharide tetrapeptide and tripeptide murein units (uncrosslinked, middle of chain) | periplasm | - | pbpG or mepA or dacB | -
Murein D,D-endopeptidase (murein5px4p) (periplasm) | H2O + Two disacharide linked murein units, pentapeptide crosslinked tetrapeptide (A2pm->D-ala) (middle of chain) → Two linked disacharide pentapeptide and tetrapeptide murein units (uncrosslinked, middle of chain) | periplasm | - | pbpG or mepA or dacB | -
Murein D,D-endopeptidase (murein4px4px4p) (periplasm) | H2O + Three disacharide linked murein units (tetrapeptide crosslinked tetrapeptide (A2pm->D-ala) & tetrapeptide corsslinked tetrapeptide (A2pm->D-ala)) (middle of chain) → Three disacharide linked murein units (tetrapeptide crosslinked tetrapeptide (A2pm->D-ala), one uncrosslinked tetrapaptide) (middle of chain) | periplasm | - | pbpG or mepA or dacB | -